Valine, leucine, and isoleucine metabolism in Parabacteroides johnsonii DSM 18315
Subsystem of AGORA2 Parabacteroides johnsonii DSM 18315, a genome-scale metabolic model of Parabacteroides johnsonii DSM 18315, version 2.01. It holds 22 reactions and 16 genes.
Reactions are grouped by the subsystem they have in other AGORA2 strains.

1. dihydroxy-acid dehydratase (2,3-dihydroxy-3-methylbutanoate) (DHAD1), EC 4.2.1.9
   (R)-2,3-Dihydroxy-3-methylbutanoate -> 3-methyl-2-oxobutanoate + H2O  (cytoplasm)
   Genes: 537006.5.2178.peg
   MetaNetX MNXR68691

2. 3-methyl-2-oxobutanoate synthase (3MOBS), EC 2.3.3.13, 4.1.3.12
   3-Carboxy-3-hydroxy-4-methylpentanoate + CoA + H+ <-> 3-methyl-2-oxobutanoate + Acetyl-CoA + H2O  (cytoplasm)
   Genes: 537006.5.2172.peg
   MetaNetX MNXR3135

3. Valine Transaminase (VALTA), EC 2.6.1.42, 2.6.1.6
   2-Oxoglutarate + L-valine <-> 3-methyl-2-oxobutanoate + L-glutamate  (cytoplasm)
   Genes: 537006.5.1707_18.peg
   KEGG R01214; MetaNetX MNXR96230

4. Isoleucine Transaminase (ILETA), EC 2.6.1.42
   2-Oxoglutarate + L-isoleucine <-> 3-methyl-2-oxopentanoate + L-glutamate  (cytoplasm)
   Genes: 537006.5.1707_18.peg
   Rhea 24804; KEGG R02199; MetaNetX MNXR96228

5. Leucine Transaminase (LEUTA), EC 2.6.1.42, 2.6.1.6, 2.6.1.67
   2-Oxoglutarate + L-leucine <-> 4-methyl-2-oxopentanoate + L-glutamate  (cytoplasm)
   Genes: 537006.5.1707_18.peg
   Rhea 18324; KEGG R01090; MetaNetX MNXR96229

6. citramalate synthase (CITRAMALS)
   Acetyl-CoA + H2O + Pyruvate -> (R)-2-Methylmalate + CoA + H+  (cytoplasm)
   Genes: 537006.5.2167.peg

7. (2R,3S)-3-methylmalate:NAD+ oxidoreductase (IPMD2)
   D-erythro-3-Methylmalate + NAD+ -> 2-Oxobutanoate + CO2 + NADH  (cytoplasm)
   Genes: 537006.5.2165.peg

8. (S)-2-Aceto-2-hydroxybutanoate pyruvate-lyase (carboxylating) (ACHBPL), EC 2.2.1.6
   2-Oxobutanoate + Hydroxy ethyl Thiamin diphosphate <-> (S)-2-Aceto-2-hydroxybutanoate + Thiamine diphosphate  (cytoplasm)
   Genes: 537006.5.2176_7.peg or 537006.5.2177_6.peg
   MetaNetX MNXR79679

9. (S)-2-Aceto-2-hydroxybutanoate isomerase (2AHBUTI), EC 1.1.1.86, 5.4.99.3
   (S)-2-Aceto-2-hydroxybutanoate <-> (R)-3-Hydroxy-3-methyl-2-oxopentanoate  (cytoplasm)
   Genes: 537006.5.peg.2174
   MetaNetX MNXR76597

10. (R)-2,3-Dihydroxy-3-methylpentanoate:NADP+ oxidoreductase (23DHMPO), EC 1.1.1.86
   (R)-2,3-Dihydroxy-3-methylpentanoate + NADP+ <-> (R)-3-Hydroxy-3-methyl-2-oxopentanoate + H+ + NADPH  (cytoplasm)
   Genes: 537006.5.peg.2174
   MetaNetX MNXR83171

11. ketol-acid reductoisomerase (2-Acetolactate) (KARA2), EC 1.1.1.86
   (S)-2-Aceto-2-hydroxybutanoate + H+ + NADPH <-> (R)-2,3-Dihydroxy-3-methylpentanoate + NADP+  (cytoplasm)
   Genes: 537006.5.2174.peg

12. Dihydroxy-acid dehydratase (2,3-dihydroxy-3-methylpentanoate) (DHAD2), EC 4.2.1.9
   (R)-2,3-Dihydroxy-3-methylpentanoate -> 3-methyl-2-oxopentanoate + H2O  (cytoplasm)
   Genes: 537006.5.2178.peg
   MetaNetX MNXR79704

13. pyruvatethiamin diphosphate acetaldehydetransferase (ACLS_a), EC 2.2.1.6
   H+ + Pyruvate + Thiamine diphosphate -> CO2 + Hydroxy ethyl Thiamin diphosphate  (cytoplasm)
   Genes: 537006.5.peg.2176 and 537006.5.peg.2177
   MetaNetX MNXR73600

14. 2-Acetolactate pyruvate-lyase (carboxylating) (ACLS_b), EC 2.2.1.6
   (S)-2-Acetolactate + Thiamine diphosphate <-> Hydroxy ethyl Thiamin diphosphate + Pyruvate  (cytoplasm)
   Genes: 537006.5.2176_7.peg or 537006.5.2177_6.peg
   MetaNetX MNXR70454

15. 3-isopropylmalate dehydrogenase (EC 1.1.1.85) (IPMDr)
   3-Carboxy-2-hydroxy-4-methylpentanoate + NAD+ <-> 3-Carboxy-4-methyl-2-oxopentanoate + H+ + NADH  (cytoplasm)
   Genes: 537006.5.2165.peg
   MetaNetX MNXR3132

16. 2-Oxo-4-methyl-3-carboxypentanoate decarboxylation (OMCDC), EC 1.1.1.85
   3-Carboxy-4-methyl-2-oxopentanoate + H+ -> 4-methyl-2-oxopentanoate + CO2  (cytoplasm)
   MetaNetX MNXR3962

17. 3-isopropylmalate dehydratase (IPPMIa), EC 4.2.1.33
   3-Carboxy-2-hydroxy-4-methylpentanoate <-> 2-Isopropylmaleate + H2O  (cytoplasm)
   Genes: 537006.5.2169_16.peg or 537006.5.2170_15.peg or 537006.5.2171_15.peg
   MetaNetX MNXR3134

18. 2-isopropylmalate hydratase (IPPMIb), EC 4.2.1.33
   2-Isopropylmaleate + H2O <-> 3-Carboxy-3-hydroxy-4-methylpentanoate  (cytoplasm)
   Genes: 537006.5.2169_16.peg or 537006.5.2170_15.peg or 537006.5.2171_15.peg
   MetaNetX MNXR3133

19. ketol-acid reductoisomerase (2,3-dihydroxy-3-methylbutanoate) (KARA1), EC 1.1.1.86
   (R)-2,3-Dihydroxy-3-methylbutanoate + NADP+ <-> (S)-2-Acetolactate + H+ + NADPH  (cytoplasm)
   Genes: 537006.5.2174.peg
   MetaNetX MNXR69294

20. (S)-2-Acetolactate isomerase (ALACI), EC 5.4.99.3, 1.1.1.86
   (S)-2-Acetolactate <-> 2-Oxo-3-hydroxyisovalerate  (cytoplasm)
   Genes: 537006.5.2174.peg
   MetaNetX MNXR74397

21. ketol-acid reductoisomerase (2,3-dihydroxy-3-methylbutanoate) (KARA3), EC 1.1.1.86
   (R)-2,3-Dihydroxy-3-methylbutanoate + NADP+ <-> 2-Oxo-3-hydroxyisovalerate + H+ + NADPH  (cytoplasm)
   Genes: 537006.5.2174.peg
   MetaNetX MNXR74267

22. Methylmalonyl Coenzyme A Decarboxylase (MMCD), EC 4.1.1.9
   H+ + (S)-methylmalonyl-CoA(5-) -> CO2 + Propanoyl-CoA  (cytoplasm)
   Genes: 537006.5.peg.2311 and 537006.5.peg.2313
   MetaNetX MNXR74464